Pathway: D-Amino acid metabolism - Alteromonas stellipolaris LMG 21861
KEGG pathway asq00470
Organism: Alteromonas stellipolaris LMG 21861 (Prokaryotes > Bacteria > other Gammaproteobacteria > Alteromonas)
Derived from the reference map by orthology, which does not show that the pathway is active here.
Class: Metabolism > Metabolism of other amino acids

## Reactions
* cis-4-Hydroxy-D-proline => 1-Pyrroline-4-hydroxy-2-carboxylate. cis-4-Hydroxy-D-proline + Oxygen <=> 1-Pyrroline-4-hydroxy-2-carboxylate + Hydrogen peroxide (R04221, EC 1.4.3.3). Catalysed by D-amino-acid oxidase: AVL57_13215.
* D-Ornithine => 5-Amino-2-oxopentanoic acid. D-Ornithine + H2O + Oxygen <=> 5-Amino-2-oxopentanoic acid + Ammonia + Hydrogen peroxide (R02457, EC 1.4.3.3). Catalysed by D-amino-acid oxidase: AVL57_13215.
* D-Ornithine <=> 5-Amino-2-oxopentanoic acid. D-Ornithine + 2-Oxo acid <=> 5-Amino-2-oxopentanoic acid + D-Amino acid (R02459, EC 2.6.1.21). Catalysed by D-alanine transaminase: AVL57_07285.
* D-Arginine => 5-Guanidino-2-oxopentanoate. D-Arginine + H2O + Oxygen <=> 5-Guanidino-2-oxopentanoate + Ammonia + Hydrogen peroxide (R02923, EC 1.4.3.3). Catalysed by D-amino-acid oxidase: AVL57_13215.
* D-Arginine <=> 5-Guanidino-2-oxopentanoate. D-Arginine + 2-Oxo acid <=> 5-Guanidino-2-oxopentanoate + D-Amino acid (R02924, EC 2.6.1.21). Catalysed by D-alanine transaminase: AVL57_07285.
* L-Arginine <=> D-Arginine (R00567, EC 5.1.1.10). Catalysed by amino-acid racemase: AVL57_20505.
* L-Alanine <=> D-Alanine (R00401, EC 5.1.1.1). Catalysed by alanine racemase: AVL57_03720.
* D-Alanine <=> Pyruvate. D-Alanine + 2-Oxoglutarate <=> Pyruvate + D-Glutamate (R01148, EC 2.6.1.21). Catalysed by D-alanine transaminase: AVL57_07285.
* D-Alanine => D-Alanyl-D-alanine. ATP + 2 D-Alanine <=> ADP + Orthophosphate + D-Alanyl-D-alanine (R01150, EC 6.3.2.4). Catalysed by D-alanine-D-alanine ligase: AVL57_16355.
* D-Alanine <=> Pyruvate. D-Amino acid + Pyruvate <=> 2-Oxo acid + D-Alanine (R01344, EC 2.6.1.21). Catalysed by D-alanine transaminase: AVL57_07285.
* L-Glutamine <=> D-Glutamine (R00579, EC 5.1.1.10). Catalysed by amino-acid racemase: AVL57_20505.
* D-Glutamine => D-Glutamate. D-Glutamine + H2O <=> D-Glutamate + Ammonia (R01579, EC 3.5.1.2). Catalysed by glutaminase: AVL57_14825.
* D-Glutamate => UDP-N-acetylmuramoyl-L-alanyl-D-glutamate. ATP + UDP-N-acetylmuramoyl-L-alanine + D-Glutamate <=> ADP + Orthophosphate + UDP-N-acetylmuramoyl-L-alanyl-D-glutamate (R02783, EC 6.3.2.9). Catalysed by UDP-N-acetylmuramoylalanine--D-glutamate ligase: AVL57_16375.
* L-Serine <=> D-Serine (R00589, EC 5.1.1.10). Catalysed by amino-acid racemase: AVL57_20505.
* L-Ornithine <=> D-Ornithine (R00672, EC 5.1.1.10). Catalysed by amino-acid racemase: AVL57_20505.
* D-Phenylalanine <=> Phenylpyruvate. D-Phenylalanine + 2-Oxoglutarate <=> Phenylpyruvate + D-Glutamate (R01582, EC 2.6.1.21). Catalysed by D-alanine transaminase: AVL57_07285.
* L-Cysteine <=> D-Cysteine (R00903, EC 5.1.1.10). Catalysed by amino-acid racemase: AVL57_20505.
* D-Proline => 1-Pyrroline-2-carboxylate. D-Proline + Oxygen <=> 1-Pyrroline-2-carboxylate + Hydrogen peroxide (R02894, EC 1.4.3.3). Catalysed by D-amino-acid oxidase: AVL57_13215.
* LL-2,6-Diaminoheptanedioate <=> meso-2,6-Diaminoheptanedioate (R02735, EC 5.1.1.7). Catalysed by diaminopimelate epimerase: dapF (AVL57_02265).
* meso-2,6-Diaminoheptanedioate => L-Lysine. meso-2,6-Diaminoheptanedioate <=> L-Lysine + CO2 (R00451, EC 4.1.1.20). Catalysed by diaminopimelate decarboxylase: AVL57_02270.
* L-Lysine <=> D-Lysine (R00460, EC 5.1.1.10). Catalysed by amino-acid racemase: AVL57_20505.
* D-Lysine => 6-Amino-2-oxohexanoate. D-Lysine + 2-Oxo acid <=> 6-Amino-2-oxohexanoate + D-Amino acid (R02851, EC 2.6.1.21). Catalysed by D-alanine transaminase: AVL57_07285.
